Membrane Lipid Metabolism in an organism or community that the file does not name
Subsystem of SRR9205911.asm1 (Gibbons-Lab/2021_microbiome_course_data), a genome-scale metabolic model of an organism or community that the file does not name. It holds 16 reactions and 9 genes.
The model file names no subsystems; reactions are grouped by the subsystem or pathway that their identifiers have in BiGG, VMH, KEGG or MetaCyc, so a group may be only a fragment of its pathway.

- Acetyl-CoA + Hexanoyl-CoA (n-C6:0CoA) ⇌ 3-Oxooctanoyl-CoA + CoA in the cytosol. Acetyl-CoA C-acyltransferase (hexanoyl-CoA) (r) (EC 2.3.1.9), no gene assigned.
- Acetyl-CoA + ATP + Bicarbonate → ADP + H+ + Malonyl CoA + Phosphate in the cytosol. Acetyl-CoA carboxylase (EC 6.4.1.2), encoded by k141_43_102 or k141_43_104 or k141_43_39 or (k141_43_102 and k141_57_406).
- Acyl carrier protein + Malonyl CoA ⇌ CoA + Malonyl-[acyl-carrier protein] in the cytosol. Malonyl-CoA-ACP transacylase (EC 2.3.1.-, 2.3.1.0, 2.3.1.39, 2.3.1.85, 2.3.1.86), encoded by k141_61_2 or (k141_31_9 and k141_61_2).
- FAD + Hexanoyl-CoA (n-C6:0CoA) ⇌ FADH2 + Trans-Hex-2-enoyl-CoA in the cytosol. Acyl-CoA dehydrogenase (hexanoyl-CoA) (EC 1.3.99.3), encoded by k141_43_154.
- FAD + Octanoyl-CoA (n-C8:0CoA) ⇌ FADH2 + Trans-Oct-2-enoyl-CoA in the cytosol. Acyl-CoA dehydrogenase (octanoyl-CoA) (EC 1.3.3.6, 1.3.8.7, 1.3.8.8, 1.3.99.-, 1.3.99.3), encoded by k141_43_154.
- Decanoyl-CoA (n-C10:0CoA) + FAD ⇌ Trans-Dec-2-enoyl-CoA + FADH2 in the cytosol. Acyl-CoA dehydrogenase (decanoyl-CoA) (EC 1.3.99.3), encoded by k141_43_154.
- Dodecanoyl-CoA (n-C12:0CoA) + FAD ⇌ Trans-Dodec-2-enoyl-CoA + FADH2 in the cytosol. Acyl-CoA dehydrogenase (dodecanoyl-CoA) (EC 1.3.3.6, 1.3.8.7, 1.3.8.8, 1.3.99.-, 1.3.99.3), encoded by k141_43_154.
- FAD + Tetradecanoyl-CoA (n-C14:0CoA) ⇌ FADH2 + Trans-Tetradec-2-enoyl-CoA in the cytosol. Acyl-CoA dehydrogenase (tetradecanoyl-CoA) (EC 1.3.3.6, 1.3.8.7, 1.3.8.8, 1.3.8.9, 1.3.99.-, 1.3.99.3), encoded by k141_43_154.
- Tetradecenoyl-CoA (n-C14:1CoA) ⇌ Trans-Tetradec-2-enoyl-CoA in the cytosol. 3-cis-2-trans-enoyl-CoA isomerase (EC 5.3.3.8), no gene assigned.
- FAD + Palmitoyl-CoA (n-C16:0CoA) ⇌ FADH2 + Trans-Hexadec-2-enoyl-CoA in the cytosol. Acyl-CoA dehydrogenase (hexadecanoyl-CoA) (EC 1.3.3.6, 1.3.8.7, 1.3.8.8, 1.3.8.9, 1.3.99.-, 1.3.99.3), encoded by k141_43_154.
- FAD + Stearoyl-CoA (n-C18:0CoA) ⇌ FADH2 + Trans-Octadec-2-enoyl-CoA in the cytosol. Acyl-CoA dehydrogenase (octadecanoyl-CoA), encoded by k141_43_154.
- Acetyl-CoA + Propanoyl-CoA ⇌ 3-Ocopentanoyl-CoA + CoA in the cytosol. Acetyl-CoA C-acyltransferase (3-oxovaleryl-CoA), no gene assigned.
- 3-Ocopentanoyl-CoA + H+ + NADH ⇌ 3-Hydroxypentoyl-CoA + NAD+ in the cytosol. 3-hydroxyacyl-CoA dehydrogenase (3-hydroxyacyl-CoA dehydrogenase (3-oxovaleryl-CoA)), no gene assigned.
- 3-Hydroxypentoyl-CoA ⇌ H2O + Pent-2-enoyl-CoA in the cytosol. 3-hydroxyacyl-CoA dehydratase (3-hydroxypentanoyl-CoA), no gene assigned.
- Butanoyl-CoA + FAD → Crotonoyl-CoA + FADH2 in the cytosol. Acyl-CoA dehydrogenase (butanoyl-CoA) (EC 1.3.3.6, 1.3.8.1, 1.3.8.7, 1.3.99.-, 1.3.99.3), encoded by k141_43_154.
- Crotonoyl-CoA + FADH2 → Butanoyl-CoA + FAD in the cytosol. Acyl-CoA dehydrogenase (butanoyl-CoA), encoded by k141_43_154 or k141_43_155 or k141_43_156.

Genes: k141_43_102, k141_43_104, k141_43_39, k141_57_406, k141_43_154, k141_43_155, k141_43_156, k141_61_2, k141_31_9